115544.0 (lanl/friendlyNets): One carbon pool by folate
Organism: Parasporobacterium paucivorans
10 reactions and 9 genes.
The model file names no subsystems; reactions are grouped by the subsystem or pathway that their identifiers have in BiGG, VMH, KEGG or MetaCyc, so a group may be only a fragment of its pathway.

1. 5-methyltetrahydrofolate:NADP+ oxidoreductase (rxn00910_c0), EC 1.5.1.20
   5-Methyltetrahydrofolate + NADP <-> 5-10-Methylenetetrahydrofolate + NADPH + H+  (cytosol)
   Genes: SHI66353.1 or SHJ06795.1

2. 5,10-methylenetetrahydrofolate:NADP+ oxidoreductase (rxn00907_c0), EC 1.5.1.5
   NADP + 5-10-Methylenetetrahydrofolate <-> 5-10-Methenyltetrahydrofolate + NADPH  (cytosol)
   Genes: SHJ06589.1

3. 5,10-Methenyltetrahydrofolate 5-hydrolase(decyclizing) (rxn01211_c0), EC 3.5.4.9
   H2O + 5-10-Methenyltetrahydrofolate <-> H+ + 10-Formyltetrahydrofolate  (cytosol)
   Genes: SHJ06589.1

4. 5-Formiminotetrahydrofolate ammonia-lyase (cyclizing) (rxn01654_c0), EC 4.3.1.4
   NH3 + 5-10-Methenyltetrahydrofolate -> 5-Formiminotetrahydrofolate + 2 H+  (cytosol)
   Genes: SHJ06640.1

5. rxn03005 (rxn03005_c0), EC 2.1.2.2
   N-Formyl-GAR + 2 H+ + Tetrahydrofolate <-> GAR + H2O + 5-10-Methenyltetrahydrofolate  (cytosol)
   Genes: SHJ21802.1

6. S-Aminomethyldihydrolipoylprotein:(6S)-tetrahydrofolate aminomethyltransferase (ammonia-forming) (rxn01652_c0), EC 2.1.2.10
   H2O + 5-10-Methenyltetrahydrofolate <-> H+ + 5-Formyltetrahydrofolate  (cytosol)
   Genes: SHI55906.1

7. 5-Formyltetrahydrofolate cyclo-ligase (ADP-forming) (rxn01653_c0), EC 6.3.3.2
   5-Formyltetrahydrofolate + ATP -> ADP + Phosphate + 5-10-Methenyltetrahydrofolate  (cytosol)
   Genes: SHJ31767.1

8. Formate:tetrahydrofolate ligase (ADP-forming) (rxn00690_c0), EC 6.3.4.3
   ATP + Formate + Tetrahydrofolate -> ADP + Phosphate + 10-Formyltetrahydrofolate  (cytosol)
   Genes: SHJ06687.1

9. 5,6,7,8-Tetrahydrofolate:NADP+ oxidoreductase (rxn00686_c0), EC 1.5.1.3
   NADP + Tetrahydrofolate <-> NADPH + H+ + Dihydrofolate  (cytosol)
   Genes: SHI57433.1

10. Dihydrofolate:NADP+ oxidoreductase (rxn01602_c0), EC 1.5.1.3
   Dihydrofolate + NADP <-> Folate + NADPH + H+  (cytosol)
   Genes: SHI57433.1

Genes: SHI66353.1, SHJ06795.1, SHJ06589.1, SHJ06640.1, SHJ31767.1, SHJ06687.1, SHJ21802.1, SHI55906.1, SHI57433.1